A KEGG organism pathway
Organism: Agrobacterium cucumeris (Prokaryotes > Bacteria > Alphaproteobacteria > Agrobacterium) (part 6 of 8)
Genes are placed on KEGG's reference pathway by orthology. The organism may not use every step.

## Further reactions
- (4R)-4-Hydroxy-2-oxoglutarate <=> L-erythro-4-Hydroxyglutamate. D-Aspartate + (4R)-4-Hydroxy-2-oxoglutarate <=> Oxaloacetate + L-erythro-4-Hydroxyglutamate (R05053, EC 2.6.1.21). Catalysed by D-alanine transaminase: KZ699_10980.
- Glyoxylate <=> Glycolate. Glycolate + Acceptor <=> Glyoxylate + Reduced acceptor (R00476, EC 1.1.99.14). Catalysed by glycolate dehydrogenase FAD-linked subunit: KZ699_01820; glycolate dehydrogenase FAD-binding subunit: KZ699_01825; glycolate dehydrogenase iron-sulfur subunit: glcF.
- Pyridoxine <=> Pyridoxine phosphate. ATP + Pyridoxine <=> ADP + Pyridoxine phosphate (R01909, EC 2.7.1.35). Catalysed by pyridoxine kinase: pdxY (KZ699_10870).
- Glycine <=> L-Threonine. L-Threonine <=> Glycine + Acetaldehyde (R00751, EC 4.1.2.48). Catalysed by threonine aldolase: KZ699_18795.
- L-Aspartate <=> D-Aspartate (R00491, EC 5.1.1.13). Catalysed by aspartate racemase: KZ699_20730.
- Acetate <=> Acetyl adenylate. ATP + Acetate <=> Diphosphate + Acetyl adenylate (R00316, EC 6.2.1.1). Catalysed by acetyl-CoA synthetase: acs.
- Acetyl adenylate <=> Acetyl-CoA. Acetyl adenylate + CoA <=> AMP + Acetyl-CoA (R00236, EC 6.2.1.1). Catalysed by acetyl-CoA synthetase: acs.
- Acetaldehyde <=> Acetate. Acetaldehyde + NAD+ + H2O <=> Acetate + NADH + H+ (R00710, EC 1.2.1.3). Catalysed by aldehyde dehydrogenase (NAD+): KZ699_16885.
- Acetaldehyde <=> Acetate. Acetaldehyde + NADP+ + H2O <=> Acetate + NADPH + H+ (R00711, EC 1.2.1.-). Catalysed by aldehyde dehydrogenase: KZ699_09560.
- Methylphosphonate <=> alpha-D-Ribose 1-methylphosphonate 5-triphosphate. ATP + Methylphosphonate <=> alpha-D-Ribose 1-methylphosphonate 5-triphosphate + Adenine (R10185, EC 2.7.8.37). Catalysed by alpha-D-ribose 1-methylphosphonate 5-triphosphate synthase subunit PhnL: phnL (KZ699_13615); alpha-D-ribose 1-methylphosphonate 5-triphosphate synthase subunit PhnI: KZ699_13630; alpha-D-ribose 1-methylphosphonate 5-triphosphate synthase subunit PhnH: phnH (KZ699_13635); alpha-D-ribose 1-methylphosphonate 5-triphosphate synthase subunit PhnG: phnG (KZ699_13640).
- alpha-D-Ribose 1-methylphosphonate 5-triphosphate <=> alpha-D-Ribose 1-methylphosphonate 5-phosphate. alpha-D-Ribose 1-methylphosphonate 5-triphosphate + H2O <=> alpha-D-Ribose 1-methylphosphonate 5-phosphate + Diphosphate (R10186, EC 3.6.1.63). Catalysed by alpha-D-ribose 1-methylphosphonate 5-triphosphate diphosphatase: KZ699_13580.
- alpha-D-Ribose 1-methylphosphonate 5-phosphate <=> alpha-D-Ribose 1,2-cyclic phosphate 5-phosphate. alpha-D-Ribose 1-methylphosphonate 5-phosphate + S-Adenosyl-L-methionine + Reduced acceptor <=> alpha-D-Ribose 1,2-cyclic phosphate 5-phosphate + Methane + L-Methionine + 5'-Deoxyadenosine + Acceptor (R10204, EC 4.7.1.1). Catalysed by alpha-D-ribose 1-methylphosphonate 5-phosphate C-P lyase: KZ699_13625.
- alpha-D-Ribose 1,2-cyclic phosphate 5-phosphate <=> D-Ribose 1,5-bisphosphate. alpha-D-Ribose 1,2-cyclic phosphate 5-phosphate + H2O <=> D-Ribose 1,5-bisphosphate (R10205, EC 3.1.4.55). Catalysed by phosphoribosyl 1,2-cyclic phosphate phosphodiesterase: KZ699_05950.
- D-Ribose 1,5-bisphosphate <=> 5-Phospho-alpha-D-ribose 1-diphosphate. D-Ribose 1,5-bisphosphate + ATP <=> 5-Phospho-alpha-D-ribose 1-diphosphate + ADP (R06836, EC 2.7.4.23). Catalysed by ribose 1,5-bisphosphokinase: phnN (KZ699_13575).
- Pyruvate <=> (R)-Lactate. (R)-Lactate + 2 Ferricytochrome c <=> Pyruvate + 2 Ferrocytochrome c + 2 H+ (R00197, EC 1.1.2.4). Catalysed by D-lactate dehydrogenase (cytochrome): KZ699_08770, KZ699_14455.
- Pyruvate <=> Acetyl-CoA. Pyruvate + CoA + NAD+ <=> Acetyl-CoA + CO2 + NADH + H+ (R00209, EC 1.2.1.104). Catalysed by pyruvate dehydrogenase E1 component subunit alpha: pdhA (KZ699_05555); pyruvate dehydrogenase E1 component subunit beta: KZ699_05560; dihydrolipoyl dehydrogenase: lpdA; pyruvate dehydrogenase E2 component (dihydrolipoyllysine-residue acetyltransferase): KZ699_05570.
- Pyruvate <=> (R)-Lactate. (R)-Lactate + NAD+ <=> Pyruvate + NADH + H+ (R00704, EC 1.1.1.28). Catalysed by D-lactate dehydrogenase: KZ699_19255.
- Pyruvate <=> L-Cysteine. L-Cysteine + H2O <=> Hydrogen sulfide + Pyruvate + Ammonia (R00782, EC 4.4.1.13). Catalysed by cysteine-S-conjugate beta-lyase: KZ699_06330.
- L-Cystine <=> Thiocysteine. L-Cystine + H2O <=> Pyruvate + Ammonia + Thiocysteine (R02408, EC 4.4.1.13). Catalysed by cysteine-S-conjugate beta-lyase: KZ699_06330.
- L-Cysteate <=> 3-Sulfopyruvate. L-Cysteate + 2-Oxoglutarate <=> 3-Sulfopyruvate + L-Glutamate (R02433, EC 2.6.1.1). Catalysed by aspartate aminotransferase: KZ699_09435, KZ699_19410.
- Pyruvate <=> D-Alanine. D-Alanine + 2-Oxoglutarate <=> Pyruvate + D-Glutamate (R01148, EC 2.6.1.21). Catalysed by D-alanine transaminase: KZ699_10980.
- D-Alanine <=> D-Alanyl-D-alanine. ATP + 2 D-Alanine <=> ADP + Orthophosphate + D-Alanyl-D-alanine (R01150, EC 6.3.2.4). Catalysed by D-alanine-D-alanine ligase: KZ699_08935.
- Pyruvate <=> D-Alanine. D-Amino acid + Pyruvate <=> 2-Oxo acid + D-Alanine (R01344, EC 2.6.1.21). Catalysed by D-alanine transaminase: KZ699_10980.
- Pyruvate <=> Mercaptopyruvate. Mercaptopyruvate + Thioredoxin <=> Hydrogen sulfide + Pyruvate + Thioredoxin disulfide (R03105, EC 2.8.1.2). Catalysed by thiosulfate/3-mercaptopyruvate sulfurtransferase: sseA (KZ699_04675), KZ699_17015.
- 3-Sulfinylpyruvate <=> 3-Sulfino-L-alanine. 3-Sulfino-L-alanine + 2-Oxoglutarate <=> 3-Sulfinylpyruvate + L-Glutamate (R02619, EC 2.6.1.1). Catalysed by aspartate aminotransferase: KZ699_09435, KZ699_19410.
- L-Cysteine + [Enzyme]-cysteine <=> [Enzyme]-S-sulfanylcysteine. [Enzyme]-cysteine + L-Cysteine <=> [Enzyme]-S-sulfanylcysteine + L-Alanine (R07460, EC 2.8.1.7). Catalysed by cysteine desulfurase: KZ699_07710.
- Mercaptopyruvate <=> L-Cysteine. L-Cysteine + 2-Oxoglutarate <=> Mercaptopyruvate + Glutamate (R00896, EC 2.6.1.1). Catalysed by aspartate aminotransferase: KZ699_09435, KZ699_19410.
- Methylglyoxal <=> Hydroxyacetone. Methylglyoxal + NADH + H+ <=> Hydroxyacetone + NAD+ (R10718, EC 1.1.1.-). Catalysed by methylglyoxal reductase: KZ699_19445.
- Phosphoenolpyruvate <=> Pyruvate. Nucleoside triphosphate + Pyruvate <=> NDP + Phosphoenolpyruvate (R02320, EC 2.7.1.40). Catalysed by pyruvate kinase: pyk.
- Oxaloacetate <=> L-Aspartate. L-Aspartate + H2O + Oxygen <=> Oxaloacetate + Ammonia + Hydrogen peroxide (R00357, EC 1.4.3.16). Catalysed by L-aspartate oxidase: KZ699_20810.
- Glyoxylate <=> Glycolate. Glycolate + NAD+ <=> Glyoxylate + NADH + H+ (R00717, EC 1.1.1.26). Catalysed by glyoxylate reductase: KZ699_13140.
- 2-Oxoglutarate <=> Succinyl-CoA. 2-Oxoglutarate + CoA + NAD+ <=> Succinyl-CoA + CO2 + NADH + H+ (R08549, EC 1.2.1.105). Catalysed by 2-oxoglutarate dehydrogenase E1 component: KZ699_11785; dihydrolipoyl dehydrogenase: lpdA; 2-oxoglutarate dehydrogenase E2 component (dihydrolipoamide succinyltransferase): odhB.
- D-Glutamate <=> D-Glutamine. D-Glutamine + H2O <=> D-Glutamate + Ammonia (R01579, EC 3.5.1.2). Catalysed by glutaminase: KZ699_07860; phosphoribosylformylglycinamidine synthase subunit PurQ / glutaminase: purQ.
- Long-chain acyl-[acyl-carrier protein] <=> 5'-Methylthioadenosine. Acyl-[acyl-carrier protein] + S-Adenosyl-L-methionine <=> Acyl-carrier protein + 5'-Methylthioadenosine + N-Acyl-L-homoserine lactone (R08940, EC 2.3.1.184). Catalysed by acyl homoserine lactone synthase: KZ699_25435, KZ699_26325.
- Succinate semialdehyde <=> 2,4-Dihydroxyhept-2-enedioate. Succinate semialdehyde + Pyruvate <=> 2,4-Dihydroxyhept-2-enedioate (R01647, EC 4.1.2.52). Catalysed by 4-hydroxy-2-oxoheptanedioate aldolase: KZ699_03720, KZ699_18285, KZ699_25095.
- 2-Hydroxy-6-oxoocta-2,4,7-trienoate <=> 3-Vinylcatechol. 3-Vinylcatechol + Oxygen <=> 2-Hydroxy-6-oxoocta-2,4,7-trienoate (R05404, EC 1.13.11.2). Catalysed by catechol 2,3-dioxygenase: KZ699_02515, KZ699_03120.
- 2-Methylpropanoyl-CoA <=> 2-Methylprop-2-enoyl-CoA. 2-Methylpropanoyl-CoA + Acceptor <=> 2-Methylprop-2-enoyl-CoA + Reduced acceptor (R02661, EC 1.3.8.1, 1.3.8.7). Catalysed by butyryl-CoA dehydrogenase: KZ699_17500; acyl-CoA dehydrogenase: KZ699_11475.
- 2-Methylprop-2-enoyl-CoA <=> (S)-3-Hydroxyisobutyryl-CoA. 2-Methylprop-2-enoyl-CoA + H2O <=> (S)-3-Hydroxyisobutyryl-CoA (R04224, EC 4.2.1.17). Catalysed by enoyl-CoA hydratase: KZ699_14330; 3-hydroxyacyl-CoA dehydrogenase / enoyl-CoA hydratase / 3-hydroxybutyryl-CoA epimerase: KZ699_01025.
- (S)-3-Hydroxyisobutyrate <=> (S)-Methylmalonate semialdehyde. (S)-3-Hydroxyisobutyrate + NAD+ <=> (S)-Methylmalonate semialdehyde + NADH + H+ (R05066, EC 1.1.1.31). Catalysed by 3-hydroxyisobutyrate dehydrogenase: mmsB (KZ699_20970).
- (S)-Methylmalonate semialdehyde <=> Propanoyl-CoA. (S)-Methylmalonate semialdehyde + CoA + NAD+ <=> Propanoyl-CoA + CO2 + NADH + H+ (R00935, EC 1.2.1.27). Catalysed by malonate-semialdehyde dehydrogenase (acetylating) / methylmalonate-semialdehyde dehydrogenase: KZ699_13755.
- (S)-Methylmalonate semialdehyde <=> Methylmalonate. (S)-Methylmalonate semialdehyde + NAD+ + H2O <=> Methylmalonate + NADH + H+ (R03869, EC 1.2.1.3). Catalysed by aldehyde dehydrogenase (NAD+): KZ699_16885.
- (S)-Methylmalonate semialdehyde <=> L-3-Aminoisobutanoate. L-Alanine + (S)-Methylmalonate semialdehyde <=> Pyruvate + L-3-Aminoisobutanoate (R04187, EC 2.6.1.18). Catalysed by beta-alanine--pyruvate transaminase: KZ699_16145.
- 2-Methylpropanoyl-CoA <=> [Dihydrolipoyllysine-residue (2-methylpropanoyl)transferase] S-(2-methylpropanoyl)dihydrolipoyllysine. 2-Methylpropanoyl-CoA + Enzyme N6-(dihydrolipoyl)lysine <=> CoA + [Dihydrolipoyllysine-residue (2-methylpropanoyl)transferase] S-(2-methylpropanoyl)dihydrolipoyllysine (R02662, EC 2.3.1.168). Catalysed by 2-oxoisovalerate dehydrogenase E2 component (dihydrolipoyl transacylase): KZ699_17485.
- D-Phenylalanine <=> Phenylpyruvate. D-Phenylalanine + H2O + Quinone <=> Phenylpyruvate + Ammonia + Hydroquinone (R01374, EC 1.4.5.1). Catalysed by D-amino-acid dehydrogenase: KZ699_15985, KZ699_16315, KZ699_24535.
- D-Phenylalanine <=> Phenylpyruvate. D-Phenylalanine + 2-Oxoglutarate <=> Phenylpyruvate + D-Glutamate (R01582, EC 2.6.1.21). Catalysed by D-alanine transaminase: KZ699_10980.
- 2-Phenylacetamide <=> Phenylacetic acid. 2-Phenylacetamide + H2O <=> Phenylacetic acid + Ammonia (R02540, EC 3.5.1.4). Catalysed by amidase: KZ699_24590.
- Benzene-1,2,4-triol <=> 2-Maleylacetate. Benzene-1,2,4-triol + Oxygen <=> 2-Maleylacetate (R03891, EC 1.13.11.37). Catalysed by hydroxyquinol 1,2-dioxygenase: KZ699_11055.
- Benzene-1,2,4-triol <=> 3-Hydroxy-cis,cis-muconate. Benzene-1,2,4-triol + Oxygen <=> 3-Hydroxy-cis,cis-muconate (R04061, EC 1.13.11.37). Catalysed by hydroxyquinol 1,2-dioxygenase: KZ699_11055.
- 2,5-Dihydroxybenzoate <=> Maleylpyruvate. 2,5-Dihydroxybenzoate + Oxygen <=> Maleylpyruvate (R02656, EC 1.13.11.4). Catalysed by gentisate 1,2-dioxygenase: KZ699_24790.
- Maleylpyruvate <=> 3-Fumarylpyruvate (R03868, EC 5.2.1.4). Catalysed by maleylpyruvate isomerase: KZ699_24795.
- 3-Fumarylpyruvate <=> Fumarate + Pyruvate. 3-Fumarylpyruvate + H2O <=> Fumarate + Pyruvate (R01085, EC 3.7.1.20). Catalysed by fumarylpyruvate hydrolase: KZ699_06075, KZ699_24800.
- L-Phenylalanine <=> N-Acetyl-L-phenylalanine. Acetyl-CoA + L-Phenylalanine <=> CoA + N-Acetyl-L-phenylalanine (R00693, EC 2.3.1.53). Catalysed by L-phenylalanine/L-methionine N-acetyltransferase: KZ699_08890.
- L-Phenylalanine <=> 2-Phenylacetamide. L-Phenylalanine + Oxygen <=> 2-Phenylacetamide + CO2 (R00698, EC 1.11.1.21). Catalysed by catalase-peroxidase: katG (KZ699_23135).
- Mandelonitrile <=> Prunasin. Prunasin + H2O <=> Mandelonitrile + D-Glucose (R02558, EC 3.2.1.21). Catalysed by beta-glucosidase: KZ699_15415.
- Prunasin <=> Amygdalin. Prunasin + D-Glucose <=> Amygdalin + H2O (R02985, EC 3.2.1.21). Catalysed by beta-glucosidase: KZ699_15415.
- Quercetin <=> Isoquercitrin. Isoquercitrin + H2O <=> Quercetin + beta-D-Glucose (R13065, EC 3.2.1.21). Catalysed by beta-glucosidase: KZ699_15415.
- 4-Coumaryl alcohol <=> p-Hydroxyphenyl lignin (R04007, EC 1.11.1.21). Catalysed by catalase-peroxidase: katG.
- Coniferyl alcohol <=> Guaiacyl lignin (R02596, EC 1.11.1.21). Catalysed by catalase-peroxidase: katG.
- Sinapyl alcohol <=> Syringyl lignin (R03919, EC 1.11.1.21). Catalysed by catalase-peroxidase: katG.
- Itaconate <=> Itaconyl-CoA. ATP + Itaconate + CoA <=> ADP + Orthophosphate + Itaconyl-CoA (R02404, EC 6.2.1.5). Catalysed by succinyl-CoA synthetase alpha subunit: sucD; succinyl-CoA synthetase beta subunit: sucC.
- Glycerone phosphate <=> Methylglyoxal. Glycerone phosphate <=> Methylglyoxal + Orthophosphate (R01016, EC 4.2.3.3). Catalysed by methylglyoxal synthase: KZ699_13660.
- 2-Deoxy-5-keto-D-gluconic acid 6-phosphate <=> 2-Deoxy-5-keto-D-gluconic acid. 2-Deoxy-5-keto-D-gluconic acid + ATP <=> 2-Deoxy-5-keto-D-gluconic acid 6-phosphate + ADP (R05661, EC 2.7.1.92). Catalysed by 5-dehydro-2-deoxygluconokinase: iolC (KZ699_22570).
- D-Fructose 6-phosphate <=> D-Fructose 1,6-bisphosphate. Diphosphate + D-Fructose 6-phosphate <=> Orthophosphate + D-Fructose 1,6-bisphosphate (R00764, EC 2.7.1.90). Catalysed by diphosphate-dependent phosphofructokinase: KZ699_09055.
- D-Ribulose 5-phosphate <=> D-Ribulose. ATP + D-Ribulose <=> ADP + D-Ribulose 5-phosphate (R01526, EC 2.7.1.47). Catalysed by D-ribulokinase: KZ699_21575, KZ699_22350.
- D-Ribulose <=> Ribitol. Ribitol + NAD+ <=> D-Ribulose + NADH + H+ (R01895, EC 1.1.1.56). Catalysed by ribitol 2-dehydrogenase: KZ699_21570.
- GTP <=> GMP. GTP + H2O <=> GMP + Diphosphate (R00426, EC 3.6.1.9). Catalysed by nucleoside triphosphate diphosphatase: mazG.
- GTP <=> Guanosine 3'-diphosphate 5'-triphosphate. ATP + GTP <=> AMP + Guanosine 3'-diphosphate 5'-triphosphate (R00429, EC 2.7.6.5). Catalysed by GTP diphosphokinase / guanosine-3',5'-bis(diphosphate) 3'-diphosphatase: KZ699_03785.
- Guanosine 3'-diphosphate 5'-triphosphate <=> Guanosine 3',5'-bis(diphosphate). Guanosine 3'-diphosphate 5'-triphosphate + H2O <=> Guanosine 3',5'-bis(diphosphate) + Orthophosphate (R03409, EC 3.6.1.11, 3.6.1.40). Catalysed by exopolyphosphatase / guanosine-5'-triphosphate,3'-diphosphate pyrophosphatase: KZ699_01605, ppx (KZ699_04365).
- Guanosine 3',5'-bis(diphosphate) <=> GDP. Guanosine 3',5'-bis(diphosphate) + H2O <=> GDP + Diphosphate (R00336, EC 3.1.7.2). Catalysed by GTP diphosphokinase / guanosine-3',5'-bis(diphosphate) 3'-diphosphatase: KZ699_03785.
- GDP <=> GTP. GTP + Pyruvate <=> GDP + Phosphoenolpyruvate (R00430, EC 2.7.1.40). Catalysed by pyruvate kinase: pyk.
- GTP <=> 3',5'-Cyclic GMP. GTP <=> 3',5'-Cyclic GMP + Diphosphate (R00434, EC 4.6.1.1). Catalysed by adenylate cyclase: KZ699_04390, KZ699_11515, KZ699_20405.
- Guanine <=> GMP. GMP + Diphosphate <=> Guanine + 5-Phospho-alpha-D-ribose 1-diphosphate (R01229, EC 2.4.2.22, 2.4.2.8). Catalysed by hypoxanthine phosphoribosyltransferase: hpt (KZ699_18085); xanthine phosphoribosyltransferase: gpt (KZ699_07060).
- Xanthine <=> Xanthosine 5'-phosphate. Xanthosine 5'-phosphate + Diphosphate <=> Xanthine + 5-Phospho-alpha-D-ribose 1-diphosphate (R02142, EC 2.4.2.22, 2.4.2.8). Catalysed by hypoxanthine phosphoribosyltransferase: hpt; xanthine phosphoribosyltransferase: gpt.
- Xanthosine 5'-phosphate <=> Xanthosine. Xanthosine 5'-phosphate + H2O <=> Xanthosine + Orthophosphate (R02719, EC 3.1.3.5). Catalysed by 5'/3'-nucleotidase: surE; 5'-nucleotidase / UDP-sugar diphosphatase: KZ699_18720.
- Xanthosine <=> Xanthine. Xanthosine + Orthophosphate <=> Xanthine + alpha-D-Ribose 1-phosphate (R02297, EC 2.4.2.1). Catalysed by purine-nucleoside phosphorylase: KZ699_13405.
- dGTP <=> dGMP. dGTP + H2O <=> dGMP + Diphosphate (R01855, EC 3.6.1.-). Catalysed by XTP/dITP diphosphohydrolase: rdgB (KZ699_00015).
- dGTP <=> Deoxyguanosine. dGTP + H2O <=> Deoxyguanosine + Triphosphate (R01856, EC 3.1.5.1). Catalysed by dGTPase: KZ699_06980.
- Deoxyguanosine <=> dGMP. dGMP + H2O <=> Deoxyguanosine + Orthophosphate (R01968, EC 3.1.3.5, 3.1.3.89). Catalysed by 5'/3'-nucleotidase: surE; 5'-nucleotidase: KZ699_03895; 5'-nucleotidase / UDP-sugar diphosphatase: KZ699_18720.
- Deoxyguanosine <=> Guanine. Deoxyguanosine + Orthophosphate <=> Guanine + 2-Deoxy-D-ribose 1-phosphate (R01969, EC 2.4.2.1). Catalysed by purine-nucleoside phosphorylase: KZ699_13405.
- Dihydrofolate <=> Folate. Dihydrofolate + NAD+ <=> Folate + NADH + H+ (R02235, EC 1.5.1.3). Catalysed by dihydrofolate reductase: KZ699_08725.
- Folate <=> Tetrahydrofolate. Tetrahydrofolate + 2 NAD+ <=> Folate + 2 NADH + 2 H+ (R00937, EC 1.5.1.3). Catalysed by dihydrofolate reductase: KZ699_08725.
- Tetrahydrofolate <=> 10-Formyltetrahydrofolate. 10-Formyltetrahydrofolate + H2O <=> Formate + Tetrahydrofolate (R00944, EC 3.5.1.10). Catalysed by formyltetrahydrofolate deformylase: purU (KZ699_10740), purU (KZ699_18965), purU (KZ699_21805).
- Folinic acid <=> 5,10-Methenyltetrahydrofolate. ATP + Folinic acid + H+ <=> ADP + Orthophosphate + 5,10-Methenyltetrahydrofolate (R02301, EC 6.3.3.2). Catalysed by 5-formyltetrahydrofolate cyclo-ligase: KZ699_18510.
- Tetrahydrofolate <=> 10-Formyltetrahydrofolate. L-Methionyl-tRNA + 10-Formyltetrahydrofolate <=> Tetrahydrofolate + N-Formylmethionyl-tRNA (R03940, EC 2.1.2.9). Catalysed by methionyl-tRNA formyltransferase: fmt (KZ699_00215).
- Tetrahydrofolate <=> 5,10-Methenyltetrahydrofolate. 5'-Phosphoribosylglycinamide + 5,10-Methenyltetrahydrofolate + H2O <=> 5'-Phosphoribosyl-N-formylglycinamide + Tetrahydrofolate (R04326, EC 2.1.2.2). Catalysed by phosphoribosylglycinamide formyltransferase 1: purN.
- Folate <=> Tetrahydrofolate. Tetrahydrofolate + 2 NADP+ <=> Folate + 2 NADPH + 2 H+ (R00940, EC 1.5.1.3). Catalysed by dihydrofolate reductase: KZ699_08725.
- Dihydrofolate <=> Folate. Dihydrofolate + NADP+ <=> Folate + NADPH + H+ (R02236, EC 1.5.1.3). Catalysed by dihydrofolate reductase: KZ699_08725.
- L-Methionine <=> Methanethiol. O-Acetyl-L-homoserine + Methanethiol <=> L-Methionine + Acetate (R00651, EC 2.5.1.49). Catalysed by O-acetylhomoserine (thiol)-lyase: KZ699_04855.
- Thiosulfate <=> Sulfite. Thiosulfate + Cyanide ion <=> Sulfite + Thiocyanate (R01931, EC 2.8.1.1). Catalysed by thiosulfate/3-mercaptopyruvate sulfurtransferase: sseA, KZ699_17015.
- AMP <=> Adenine. AMP + H2O <=> Adenine + D-Ribose 5-phosphate (R00182, EC 3.2.2.4). Catalysed by AMP nucleosidase: amn (KZ699_03675).
- Adenosine <=> Adenine. Adenosine + Orthophosphate <=> Adenine + alpha-D-Ribose 1-phosphate (R01561, EC 2.4.2.1). Catalysed by purine-nucleoside phosphorylase: KZ699_13405; purine-nucleoside/S-methyl-5'-thioadenosine phosphorylase / adenosine deaminase: pgeF.
- AMP <=> Adenine. AMP + Diphosphate <=> Adenine + 5-Phospho-alpha-D-ribose 1-diphosphate (R00190, EC 2.4.2.7). Catalysed by adenine phosphoribosyltransferase: KZ699_09625.
- ATP <=> AMP. ATP + H2O <=> AMP + Diphosphate (R00087, EC 3.6.1.9). Catalysed by nucleoside triphosphate diphosphatase: mazG.
- ATP <=> 3',5'-Cyclic AMP. ATP <=> 3',5'-Cyclic AMP + Diphosphate (R00089, EC 4.6.1.1). Catalysed by adenylate cyclase: KZ699_04390, KZ699_11515, KZ699_20405.
- 3',5'-Cyclic AMP <=> AMP. 3',5'-Cyclic AMP + H2O <=> AMP (R00191, EC 3.1.4.53). Catalysed by 3',5'-cyclic-AMP phosphodiesterase: KZ699_00345, KZ699_09660.
- dATP <=> dADP. dATP + Pyruvate <=> dADP + Phosphoenolpyruvate (R01138, EC 2.7.1.40). Catalysed by pyruvate kinase: pyk.
- dADP <=> dAMP. ATP + dAMP <=> ADP + dADP (R01547, EC 2.7.4.3). Catalysed by adenylate kinase: KZ699_08190, KZ699_26055.
- dAMP <=> Deoxyadenosine. dAMP + H2O <=> Deoxyadenosine + Orthophosphate (R02088, EC 3.1.3.5, 3.1.3.89). Catalysed by 5'/3'-nucleotidase: surE; 5'-nucleotidase: KZ699_03895; 5'-nucleotidase / UDP-sugar diphosphatase: KZ699_18720.
- Deoxyadenosine <=> Deoxyinosine. Deoxyadenosine + H2O <=> Deoxyinosine + Ammonia (R02556, EC 3.5.4.4). Catalysed by adenosine deaminase: KZ699_13430.
- Deoxyadenosine <=> Adenine. Deoxyadenosine + Orthophosphate <=> Adenine + 2-Deoxy-D-ribose 1-phosphate (R02557, EC 2.4.2.1). Catalysed by purine-nucleoside phosphorylase: KZ699_13405.
- Methanesulfonic acid <=> Sulfite. Methanesulfonic acid + Reduced FMN + Oxygen <=> FMN + Sulfite + H2O + Formaldehyde (R10206, EC 1.14.14.34, 1.14.14.5). Catalysed by FMN reductase: KZ699_14500; alkanesulfonate monooxygenase: KZ699_14490, KZ699_15795, KZ699_17025.
- L-Methionine <=> Methanethiol. L-Methionine + H2O <=> Methanethiol + Ammonia + 2-Oxobutanoate (R00654, EC 4.4.1.11). Catalysed by methionine-gamma-lyase: KZ699_21325.
- Cob(I)yrinate a,c diamide <=> Adenosyl cobyrinate a,c diamide. Cob(I)yrinate a,c diamide + ATP <=> Adenosyl cobyrinate a,c diamide + Triphosphate (R05220, EC 2.5.1.17). Catalysed by cob(I)alamin adenosyltransferase: KZ699_18030; cob(I)alamin adenosyltransferase: cobO.
- 1-(5'-Phosphoribosyl)-5-amino-4-imidazolecarboxamide <=> 5-Amino-4-imidazolecarboxyamide. 1-(5'-Phosphoribosyl)-5-amino-4-imidazolecarboxamide + Diphosphate <=> 5-Amino-4-imidazolecarboxyamide + 5-Phospho-alpha-D-ribose 1-diphosphate (R04378, EC 2.4.2.7). Catalysed by adenine phosphoribosyltransferase: KZ699_09625.
- Hypoxanthine <=> Adenine. Adenine + H2O <=> Hypoxanthine + Ammonia (R01244, EC 3.5.4.2). Catalysed by adenine deaminase: ade (KZ699_09920), KZ699_22195.
- Hypoxanthine <=> Deoxyinosine. Deoxyinosine + Orthophosphate <=> Hypoxanthine + 2-Deoxy-D-ribose 1-phosphate (R02748, EC 2.4.2.1). Catalysed by purine-nucleoside phosphorylase: KZ699_13405.
- IMP <=> Hypoxanthine. IMP + Diphosphate <=> Hypoxanthine + 5-Phospho-alpha-D-ribose 1-diphosphate (R01132, EC 2.4.2.8). Catalysed by hypoxanthine phosphoribosyltransferase: hpt.
- Dimethylallyl diphosphate <=> tRNA containing 6-isopentenyladenosine. Dimethylallyl diphosphate + tRNA adenine <=> Diphosphate + tRNA containing 6-isopentenyladenosine (R01122, EC 2.5.1.75). Catalysed by tRNA dimethylallyltransferase: miaA (KZ699_08690).
- 3-Methyl-2-oxobutanoic acid <=> [Dihydrolipoyllysine-residue (2-methylpropanoyl)transferase] S-(2-methylpropanoyl)dihydrolipoyllysine. 3-Methyl-2-oxobutanoic acid + Enzyme N6-(lipoyl)lysine <=> [Dihydrolipoyllysine-residue (2-methylpropanoyl)transferase] S-(2-methylpropanoyl)dihydrolipoyllysine + CO2 (R01701, EC 1.2.4.4). Catalysed by 2-oxoisovalerate dehydrogenase E1 component subunit alpha: KZ699_17495; 2-oxoisovalerate dehydrogenase E1 component subunit beta: KZ699_17490.
- 2-Oxobutanoate <=> 2-(alpha-Hydroxypropyl)thiamine diphosphate. 2-Oxobutanoate + Thiamin diphosphate <=> 2-(alpha-Hydroxypropyl)thiamine diphosphate + CO2 (R10996, EC 1.2.4.4). Catalysed by 2-oxoisovalerate dehydrogenase E1 component subunit alpha: KZ699_17495; 2-oxoisovalerate dehydrogenase E1 component subunit beta: KZ699_17490.
- 2-(alpha-Hydroxypropyl)thiamine diphosphate <=> Enzyme N6-(S-propyldihydrolipoyl)lysine. 2-(alpha-Hydroxypropyl)thiamine diphosphate + Enzyme N6-(lipoyl)lysine <=> Enzyme N6-(S-propyldihydrolipoyl)lysine + Thiamin diphosphate (R10997, EC 1.2.4.4). Catalysed by 2-oxoisovalerate dehydrogenase E1 component subunit alpha: KZ699_17495; 2-oxoisovalerate dehydrogenase E1 component subunit beta: KZ699_17490.
- (S)-3-Methyl-2-oxopentanoic acid <=> [Dihydrolipoyllysine-residue (2-methylpropanoyl)transferase] S-(2-methylbutanoyl)dihydrolipoyllysine. (S)-3-Methyl-2-oxopentanoic acid + Enzyme N6-(lipoyl)lysine <=> [Dihydrolipoyllysine-residue (2-methylpropanoyl)transferase] S-(2-methylbutanoyl)dihydrolipoyllysine + CO2 (R04225, EC 1.2.4.4). Catalysed by 2-oxoisovalerate dehydrogenase E1 component subunit alpha: KZ699_17495; 2-oxoisovalerate dehydrogenase E1 component subunit beta: KZ699_17490.
- (S)-2-Methylbutanoyl-CoA <=> [Dihydrolipoyllysine-residue (2-methylpropanoyl)transferase] S-(2-methylbutanoyl)dihydrolipoyllysine. (S)-2-Methylbutanoyl-CoA + Enzyme N6-(dihydrolipoyl)lysine <=> CoA + [Dihydrolipoyllysine-residue (2-methylpropanoyl)transferase] S-(2-methylbutanoyl)dihydrolipoyllysine (R03174, EC 2.3.1.168). Catalysed by 2-oxoisovalerate dehydrogenase E2 component (dihydrolipoyl transacylase): KZ699_17485.
- alpha-D-Glucose <=> D-Fructose (R00878, EC 5.3.1.5). Catalysed by xylose isomerase: xylA (KZ699_15635).
- D-Fructose <=> D-Fructose 6-phosphate. ATP + D-Fructose <=> ADP + D-Fructose 6-phosphate (R00760, EC 2.7.1.4). Catalysed by fructokinase: KZ699_00375.
- D-Fructose 1-phosphate <=> Glycerone phosphate. D-Fructose 1-phosphate <=> Glycerone phosphate + D-Glyceraldehyde (R02568, EC 4.1.2.13). Catalysed by fructose-bisphosphate aldolase, class I: KZ699_18560; fructose-bisphosphate aldolase, class II: fba.
- D-Mannose <=> D-Mannose 6-phosphate. Protein N(pi)-phospho-L-histidine + D-Mannose <=> Protein histidine + D-Mannose 6-phosphate (R02630, EC 2.7.1.191). Catalysed by mannose PTS system EIIA component: KZ699_12920.
- alpha-D-Glucose <=> beta-D-Glucose (R01602, EC 5.1.3.3). Catalysed by aldose 1-epimerase: KZ699_12205, KZ699_20740, KZ699_23630.
- beta-D-Glucose <=> beta-D-Glucose 6-phosphate. ATP + beta-D-Glucose <=> ADP + beta-D-Glucose 6-phosphate (R01600, EC 2.7.1.2). Catalysed by glucokinase: KZ699_13655.
- CTP <=> CMP. CTP + H2O <=> CMP + Diphosphate (R00515, EC 3.6.1.9, 3.6.1.-). Catalysed by nucleoside triphosphate diphosphatase: mazG; nucleoside triphosphate pyrophosphatase: KZ699_01190, KZ699_12780.
- CMP <=> Cytidine. CMP + H2O <=> Cytidine + Orthophosphate (R00511, EC 3.1.3.5). Catalysed by 5'/3'-nucleotidase: surE; 5'-nucleotidase / UDP-sugar diphosphatase: KZ699_18720.
- Cytidine <=> Uridine. Cytidine + H2O <=> Uridine + Ammonia (R01878, EC 3.5.4.5). Catalysed by cytidine deaminase: KZ699_13400.
- Uracil <=> Pseudouridine 5'-phosphate. Uracil + D-Ribose 5-phosphate <=> Pseudouridine 5'-phosphate + H2O (R01055, EC 4.2.1.70). Catalysed by pseudouridylate synthase: KZ699_07955.
- CDP <=> CMP. ATP + CMP <=> ADP + CDP (R00512, EC 2.7.4.25). Catalysed by CMP/dCMP kinase: cmk (KZ699_20845).
- dCTP <=> dUTP. dCTP + H2O <=> dUTP + Ammonia (R02325, EC 3.5.4.13). Catalysed by dCTP deaminase: KZ699_00525.
- dUDP <=> dUMP. ATP + dUMP <=> ADP + dUDP (R02098, EC 2.7.4.9). Catalysed by dTMP kinase: tmk.
- L-Lysine <=> (3S)-3,6-Diaminohexanoate (R00461, EC 5.4.3.2). Catalysed by lysine 2,3-aminomutase: KZ699_11400.
- D-Lysine <=> 6-Amino-2-oxohexanoate. D-Lysine + 2-Oxo acid <=> 6-Amino-2-oxohexanoate + D-Amino acid (R02851, EC 2.6.1.21). Catalysed by D-alanine transaminase: KZ699_10980.
- L-Serine <=> Dehydroalanine. L-Serine <=> Dehydroalanine + H2O (R00590, EC 4.3.1.17). Catalysed by L-serine dehydratase: KZ699_07205.
- L-Serine <=> 5,10-Methylenetetrahydromethanopterin. L-Serine + 5,6,7,8-Tetrahydromethanopterin <=> 5,10-Methylenetetrahydromethanopterin + Glycine + H2O (R09099, EC 2.1.2.1). Catalysed by glycine hydroxymethyltransferase: KZ699_04480.
- D-Glycerate <=> 2-Hydroxy-3-oxopropanoate. D-Glycerate + NAD+ <=> 2-Hydroxy-3-oxopropanoate + NADH + H+ (R01745, EC 1.1.1.60). Catalysed by 2-hydroxy-3-oxopropionate reductase: KZ699_12285, KZ699_15230.
- D-Glycerate <=> 2-Hydroxy-3-oxopropanoate. D-Glycerate + NADP+ <=> 2-Hydroxy-3-oxopropanoate + NADPH + H+ (R01747, EC 1.1.1.60). Catalysed by 2-hydroxy-3-oxopropionate reductase: KZ699_12285, KZ699_15230.
- N-Acetyl-D-glucosamine <=> N-Acetyl-alpha-D-glucosamine 1-phosphate. N-Acetyl-D-glucosamine + ATP <=> N-Acetyl-alpha-D-glucosamine 1-phosphate + ADP (R08968, EC 2.7.1.162, 2.7.1.-). Catalysed by N-acetylmuramate 1-kinase: tsaE.
- Chitobiose <=> N-Acetyl-D-glucosamine. Chitobiose + H2O <=> 2 N-Acetyl-D-glucosamine (R00022, EC 3.2.1.52). Catalysed by beta-N-acetylhexosaminidase: nagZ (KZ699_06965); hexosaminidase: KZ699_11595.
- Uroporphyrinogen I <=> Coproporphyrinogen I. Uroporphyrinogen I <=> Coproporphyrinogen I + 4 CO2 (R04972, EC 4.1.1.37). Catalysed by uroporphyrinogen decarboxylase: hemE.
- Heme <=> Heme O. Heme + H2O + trans,trans-Farnesyl diphosphate <=> Heme O + Diphosphate (R07411, EC 2.5.1.141). Catalysed by heme o synthase: KZ699_02355.
- Heme O <=> Heme A. Heme O + H2O + 2 Acceptor <=> Heme A + 2 Reduced acceptor (R07412, EC 1.17.99.9). Catalysed by heme a synthase: KZ699_04815.
- Hydroxyproline <=> L-1-Pyrroline-3-hydroxy-5-carboxylate. Hydroxyproline + NAD+ <=> L-1-Pyrroline-3-hydroxy-5-carboxylate + NADH + H+ (R03291, EC 1.5.1.2). Catalysed by pyrroline-5-carboxylate reductase: proC, KZ699_20205.
- Hydroxyproline <=> L-1-Pyrroline-3-hydroxy-5-carboxylate. Hydroxyproline + NADP+ <=> L-1-Pyrroline-3-hydroxy-5-carboxylate + NADPH + H+ (R03293, EC 1.5.1.2). Catalysed by pyrroline-5-carboxylate reductase: proC, KZ699_20205.
- alpha-D-Ribose 1-phosphate <=> D-Ribose 5-phosphate (R01057, EC 5.4.2.2, 5.4.2.7). Catalysed by phosphoglucomutase: KZ699_20700; phosphopentomutase: KZ699_13435.
- UMP <=> UTP. UTP + H2O <=> UMP + Diphosphate (R00662, EC 3.6.1.9, 3.6.1.-). Catalysed by nucleoside triphosphate diphosphatase: mazG; nucleoside triphosphate pyrophosphatase: KZ699_01190, KZ699_12780.
- UMP <=> Uridine. UMP + H2O <=> Uridine + Orthophosphate (R00963, EC 3.1.3.5). Catalysed by 5'/3'-nucleotidase: surE; 5'-nucleotidase / UDP-sugar diphosphatase: KZ699_18720.
- UMP <=> Uracil. UMP + Diphosphate <=> Uracil + 5-Phospho-alpha-D-ribose 1-diphosphate (R00966, EC 2.4.2.9). Catalysed by uracil phosphoribosyltransferase: upp (KZ699_13425).
- Thiamin diphosphate <=> Thiamin triphosphate. Thiamin diphosphate + ADP <=> Thiamin triphosphate + AMP (R11319, EC 2.7.4.3). Catalysed by adenylate kinase: KZ699_08190, KZ699_26055.
- Inositol 1-phosphate <=> myo-Inositol. Inositol 1-phosphate + H2O <=> myo-Inositol + Orthophosphate (R01185, EC 3.1.3.25). Catalysed by myo-inositol-1(or 4)-monophosphatase: KZ699_01975, KZ699_11280, KZ699_14620, KZ699_18610, KZ699_21600, KZ699_21650, KZ699_22870.
- myo-Inositol <=> 2,4,6/3,5-Pentahydroxycyclohexanone. myo-Inositol + NAD+ <=> 2,4,6/3,5-Pentahydroxycyclohexanone + NADH + H+ (R01183, EC 1.1.1.18). Catalysed by myo-inositol 2-dehydrogenase / D-chiro-inositol 1-dehydrogenase: iolG (KZ699_18275), iolG (KZ699_20400), KZ699_22765.
- 2,4,6/3,5-Pentahydroxycyclohexanone <=> 3D-3,5/4-Trihydroxycyclohexane-1,2-dione. 2,4,6/3,5-Pentahydroxycyclohexanone <=> 3D-3,5/4-Trihydroxycyclohexane-1,2-dione + H2O (R02782, EC 4.2.1.44). Catalysed by inosose dehydratase: iolE (KZ699_18265), KZ699_19055, iolE (KZ699_22560).
- 3D-3,5/4-Trihydroxycyclohexane-1,2-dione <=> 5-Deoxy-D-glucuronate. 3D-3,5/4-Trihydroxycyclohexane-1,2-dione + H2O <=> 5-Deoxy-D-glucuronate (R08603, EC 3.7.1.22). Catalysed by 3D-(3,5/4)-trihydroxycyclohexane-1,2-dione acylhydrolase (decyclizing): iolD (KZ699_18270), iolD (KZ699_22565).
- 5-Deoxy-D-glucuronate <=> 2-Deoxy-5-keto-D-gluconic acid (R08503, EC 5.3.1.30). Catalysed by 5-deoxy-glucuronate isomerase: iolB (KZ699_22555).
- Menaquinone <=> Menaquinol. Menaquinone + H+ + NADH <=> Menaquinol + NAD+ (R02964, EC 1.6.5.2). Catalysed by NAD(P)H dehydrogenase (quinone): wrbA (KZ699_07045); NAD(P)H dehydrogenase (quinone): KZ699_08580.
- 4-Hydroxybenzoate <=> 3,4-Dihydroxybenzoate. 4-Hydroxybenzoate + Oxygen + NADPH + H+ <=> 3,4-Dihydroxybenzoate + NADP+ + H2O (R01298, EC 1.14.13.2). Catalysed by p-hydroxybenzoate 3-monooxygenase: pobA (KZ699_22715), pobA (KZ699_24905).
- 2-Polyprenyl-6-methoxyphenol <=> 2-Polyprenyl-6-methoxy-1,4-benzoquinone. 2-Polyprenyl-6-methoxyphenol + Oxygen <=> 2-Polyprenyl-6-methoxy-1,4-benzoquinone + H2O (R08773, EC 1.14.13.-). Catalysed by 2-octaprenyl-6-methoxyphenol hydroxylase: KZ699_07395, KZ699_12370.
- 2-Polyprenyl-6-methoxy-1,4-benzoquinone <=> 2-Polyprenyl-3-methyl-6-methoxy-1,4-benzoquinone. 2-Polyprenyl-6-methoxy-1,4-benzoquinone + S-Adenosyl-L-methionine <=> 2-Polyprenyl-3-methyl-6-methoxy-1,4-benzoquinone + S-Adenosyl-L-homocysteine (R08774). Catalysed by demethylmenaquinone methyltransferase / 2-methoxy-6-polyprenyl-1,4-benzoquinol methylase: ubiE.

Name of this pathway: Metabolic pathways - Agrobacterium cucumeris
KEGG pathway acuc01100
